Pentose and glucuronate interconversions in Escherichia coli KTE197
Subsystem of AGORA2 Escherichia coli KTE197, a genome-scale metabolic model of Escherichia coli KTE197, version 2.01. It holds 29 reactions and 48 genes.

1. 2-dehydro-3-deoxy-D-pentonate aldolase
   2-Dehydro-3-deoxy-L-pentonate ⇌ glycolaldehyde + Pyruvate  (cytosol)
   Genes: WP_001198725.1

2. 2-Dehydro-3-deoxy-D-fuconate glycolaldehyde
   2-Dehydro-3-deoxy-D-fuconate ⇌ (R)-lactaldehyde + Pyruvate  (cytosol)
   Genes: WP_001198725.1

3. lacaldehyde reductase (R-propane-1,2-diol forming), EC 1.1.1.77
   H+ + (R)-lactaldehyde + NADH ⇌ (R)-propane-1,2-diol + NAD+  (cytosol)
   Genes: WP_000013588.1 or A155_RS04805

4. arabinose-5-phosphate isomerase, EC 5.3.1.13
   D-ribulose 5-phosphate(2-) ⇌ D-Arabinose 5-phosphate  (cytosol)
   Genes: A155_RS02790 or A155_RS04590

5. ATP:D-arabinose 5-phosphotransferase
   D-Arabinose + ATP ⇌ ADP + D-Arabinose 5-phosphate + H+  (cytosol)
   Genes: WP_000127091.1 or A155_RS00305

6. altronate hydrolase, EC 4.2.1.7
   D-Altronate → 2-Dehydro-3-deoxy-D-gluconate + H2O  (cytosol)
   Genes: A155_RS03300

7. 2-dehydro-3-deoxygluconokinase, EC 2.7.1.178, 2.7.1.45
   2-Dehydro-3-deoxy-D-gluconate + ATP → 2-Dehydro-3-deoxy-D-gluconate 6-phosphate + ADP + H+  (cytosol)
   Genes: A155_RS01230

8. 2-deoxy-D-gluconate 3-dehydrogenase
   2-Dehydro-3-deoxy-D-gluconate + NAD+ ⇌ 2,5-Diketo-3-deoxy-D-gluconate + H+ + NADH  (cytosol)
   Genes: A155_RS04595 or WP_000603502.1

9. L-arabinose isomerase, EC 5.3.1.4
   L-arabinose ⇌ L-Ribulose  (cytosol)
   Genes: (A155_RS17980 or WP_000151748.1) or (WP_001170664.1 or A155_RS24365 or A155_RS08425 or A155_RS10465 or A155_RS08345)

10. 2-deoxy-D-gluconate 3-dehydrogenase
   2-Deoxy-D-gluconate + NAD+ ⇌ 3-Dehydro-2-deoxy-D-gluconate + H+ + NADH  (cytosol)
   Genes: A155_RS04595

11. D ribose aldose ketose isomerase
   D-ribose ⇌ D-ribulose  (cytosol)
   Genes: A155_RS12135

12. L-Galactono-1,4-lactone:oxygen 3-oxidoreductase
   L-Galactono-1,4-lactone + O2 ⇌ L-ascorbate + Hydrogen peroxide + H+  (cytosol)
   Genes: WP_000853959.1

13. D-Gluconate:NAD+ 5-oxidoreductase
   D-gluconate + NAD+ ⇌ 5-Dehydro-D-gluconate + H+ + NADH  (cytosol)
   Genes: WP_000998695.1

14. ATP:D-galacturonate 1-phosphotransferase
   ATP + D-Galacturonate ⇌ ADP + D-Galacturonate 1-phosphate  (cytosol)
   Genes: WP_001295424.1

15. glucuronate isomerase (D-glucuronate), EC 5.3.1.12
   D-glucuronate ⇌ D-Fructuronate  (cytosol)
   Genes: WP_000187442.1 or A155_RS03295

16. Mannonate oxidoreductase, EC 1.1.1.57
   D-Mannonate + NAD+ ⇌ D-Fructuronate + H+ + NADH  (cytosol)
   Genes: (A155_RS18615 or A155_RS10795 or WP_000527809.1) or WP_001572548.1

17. glucuronate isomerase (D-galacturonate), EC 5.3.1.12
   D-Galacturonate ⇌ D-Tagaturonate  (cytosol)
   Genes: WP_000187442.1 or A155_RS03295

18. tagaturonate reductase, EC 1.1.1.58
   D-Altronate + NAD+ ⇌ H+ + NADH + D-Tagaturonate  (cytosol)
   Genes: A155_RS10905 or WP_000854633.1

19. 3-keto-L-gulonate 6-phosphate decarboxylase, EC 4.1.1.85
   3-keto-L-gulonate-6-phosphate + H+ → CO2 + L-Xylulose 5-phosphate  (cytosol)
   Genes: A155_RS19325

20. L-ribulose-5-phosphate 3-epimerase, EC 5.1.3.22, 5.-.-.-
   L-Ribulose 5-phosphate ⇌ L-Xylulose 5-phosphate  (cytosol)
   Genes: 1181743.3.4137_38.peg or 1181743.3.444_37.peg

21. D-mannonate hydrolyase, EC 4.2.1.8
   D-Mannonate → 2-Dehydro-3-deoxy-D-gluconate + H2O  (cytosol)
   Genes: WP_000438582.1 or A155_RS18620

22. ATP:D-ribulose-5-phosphate 1-phosphotransferase, EC 2.7.1.19
   ATP + D-ribulose 5-phosphate(2-) ⇌ ADP + H+ + D-Ribulose 1,5-bisphosphate  (cytosol)
   Genes: WP_001274680.1 or A155_RS18325

23. L-ribulose-phosphate 4-epimerase, EC 5.1.3.4
   L-Ribulose 5-phosphate ⇌ D-xylulose 5-phosphate(2-)  (cytosol)
   Genes: WP_000888666.1 or A155_RS17985

24. Rhamnulokinase, EC 2.7.1.5
   ATP + L-xylulose ⇌ ADP + H+ + L-Xylulose 1-phosphate  (cytosol)
   Genes: WP_000144059.1 or A155_RS20770

25. UDP-glucose 4,6-hydro-lyase (UDP-4-dehydro-6-deoxy-D-glucose-forming)
   UDPglucose ⇌ H2O + UDP-4-dehydro-6-deoxy-D-glucose  (cytosol)
   Genes: A155_RS18620 or WP_000438582.1

26. UDPglucoseNAD+ oxidoreductase, EC 1.1.1.22
   H2O + 2 NAD+ + UDPglucose ⇌ 3 H+ + 2 NADH + UDP-D-glucuronate  (cytosol)
   Genes: WP_000704794.1 or A155_RS08445

27. xylose isomerase, EC 5.3.1.5
   aldehydo-D-xylose ⇌ D-xylulose  (cytosol)
   Genes: (WP_001149591.1 or A155_RS01030) or (WP_000789986.1 or A155_RS20200)

28. 3-Dehydro-L-gulonate:NAD+ 2-oxidoreductase, EC 1.1.1.130
   3-dehydro-L-gulonate + NADP+ ⇌ (4R,5S)-4,5,6-trihydroxy-2,3-dioxohexanoate + H+ + NADPH  (cytosol)
   Genes: A155_RS00980 or A155_RS00980

29. 2,3 dioxo-L-gulonate reductase, EC 1.1.1.-
   (4R,5S)-4,5,6-trihydroxy-2,3-dioxohexanoate + H+ + NADH → 3-dehydro-L-gulonate + NAD+  (cytosol)
   Genes: A155_RS00980 or A155_RS00980

Genes: WP_001198725.1, A155_RS00980, A155_RS02790, A155_RS04590, A155_RS03300, WP_000127091.1, A155_RS00305, A155_RS17980, WP_000151748.1, WP_001170664.1, A155_RS24365, A155_RS08425, A155_RS10465, A155_RS08345, A155_RS01230, A155_RS04595, WP_000603502.1, A155_RS12135, WP_000853959.1, WP_000998695.1, WP_001295424.1, WP_000187442.1, A155_RS03295, A155_RS19325, WP_000013588.1, A155_RS04805, A155_RS18615, A155_RS10795, WP_000527809.1, WP_001572548.1, WP_000438582.1, A155_RS18620, WP_001274680.1, A155_RS18325, 1181743.3.4137_38.peg, 1181743.3.444_37.peg, WP_000888666.1, A155_RS17985, WP_000144059.1, A155_RS20770, A155_RS10905, WP_000854633.1, WP_000704794.1, A155_RS08445, WP_001149591.1, A155_RS01030, WP_000789986.1, A155_RS20200